Pathway: Arginine biosynthesis - Hydrogenophaga sp. YM1
KEGG pathway hyy00220
Organism: Hydrogenophaga sp. YM1 (Prokaryotes > Bacteria > Betaproteobacteria > Hydrogenophaga)
Genes are placed on KEGG's reference pathway by orthology. The organism may not use every step.
Class: Metabolism > Amino acid metabolism

[Ornithine biosynthesis, glutamate => ornithine (module M00028, complete in this genome)]
Step 1: L-Glutamate => N-Acetyl-L-glutamate. Acetyl-CoA + L-Glutamate <=> CoA + N-Acetyl-L-glutamate (R00259, EC 2.3.1.1). Catalysed by glutamate N-acetyltransferase / amino-acid N-acetyltransferase: argJ (JNX00_05020); amino-acid N-acetyltransferase: argA (JNX00_14475); N-acetylglutamate synthase: JNX00_10235.
Step 2: N-Acetyl-L-glutamate => N-Acetyl-L-glutamate 5-phosphate. ATP + N-Acetyl-L-glutamate <=> ADP + N-Acetyl-L-glutamate 5-phosphate (R02649, EC 2.7.2.8). Catalysed by acetylglutamate kinase: argB (JNX00_17990).
Step 3: N-Acetyl-L-glutamate 5-phosphate => N-Acetyl-L-glutamate 5-semialdehyde. N-Acetyl-L-glutamate 5-semialdehyde + Orthophosphate + NADP+ <=> N-Acetyl-L-glutamate 5-phosphate + NADPH + H+ (R03443, EC 1.2.1.38). Catalysed by N-acetyl-gamma-glutamyl-phosphate reductase: argC (JNX00_22015).
Step 4: N-Acetyl-L-glutamate 5-semialdehyde => N-Acetylornithine. N-Acetylornithine + 2-Oxoglutarate <=> N-Acetyl-L-glutamate 5-semialdehyde + L-Glutamate (R02283, EC 2.6.1.11). Catalysed by acetylornithine/N-succinyldiaminopimelate aminotransferase: JNX00_15635.
Step 5: N-Acetylornithine <=> L-Ornithine. N-Acetylornithine + L-Glutamate <=> L-Ornithine + N-Acetyl-L-glutamate (R02282, EC 2.3.1.35). Catalysed by glutamate N-acetyltransferase / amino-acid N-acetyltransferase: argJ.

[Arginine biosynthesis, ornithine => arginine (module M00844, complete in this genome)]
Step 1: Carbamoyl phosphate + L-Ornithine => L-Citrulline. Carbamoyl phosphate + L-Ornithine <=> Orthophosphate + L-Citrulline (R01398, EC 2.1.3.3). Catalysed by ornithine carbamoyltransferase: argF (JNX00_15640).
Step 2: L-Citrulline + L-Aspartate => N-(L-Arginino)succinate. ATP + L-Citrulline + L-Aspartate <=> AMP + Diphosphate + N-(L-Arginino)succinate (R01954, EC 6.3.4.5). Catalysed by argininosuccinate synthase: argG (JNX00_06185).
Step 3: N-(L-Arginino)succinate => L-Arginine + Fumarate. N-(L-Arginino)succinate <=> Fumarate + L-Arginine (R01086, EC 4.3.2.1). Catalysed by argininosuccinate lyase: argH (JNX00_16510).

[Ornithine-ammonia cycle (module M00978, partly present)]
Step 1: Ammonia => L-Glutamine. ATP + L-Glutamate + Ammonia <=> ADP + Orthophosphate + L-Glutamine (R00253, EC 6.3.1.2). Catalysed by glutamine synthetase: JNX00_00695, JNX00_00735, glnA (JNX00_08315), JNX00_14660, JNX00_14920, JNX00_19550.
Step 2: L-Glutamine => Carbamoyl phosphate. 2 ATP + L-Glutamine + HCO3- + H2O <=> 2 ADP + Orthophosphate + L-Glutamate + Carbamoyl phosphate (R00575, EC 6.3.5.5). Catalysed by carbamoyl-phosphate synthase large subunit: carB (JNX00_13775); carbamoyl-phosphate synthase small subunit: carA (JNX00_13785).
Step 3: Carbamoyl phosphate => L-Citrulline. Reaction R01398 (argF), as in step 1 of module M00844.
Step 4: L-Citrulline => N-(L-Arginino)succinate. Reaction R01954 (argG), as in step 2 of module M00844.
Step 5: N-(L-Arginino)succinate => L-Arginine. Reaction R01086 (argH), as in step 3 of module M00844.
Step 6: L-Arginine => CO2 + Ammonia. Reaction R13308. No gene is listed for this step.

[Further reactions]
  L-Arginine => L-Ornithine + Urea. L-Arginine + H2O <=> L-Ornithine + Urea (R00551, EC 3.5.3.1). Catalysed by arginase: rocF (JNX00_18120).
  L-Glutamate <=> Ammonia. L-Glutamate + NAD+ + H2O <=> 2-Oxoglutarate + Ammonia + NADH + H+ (R00243, EC 1.4.1.3). Catalysed by glutamate dehydrogenase (NAD(P)+): JNX00_15080.
  L-Glutamate <=> Ammonia. L-Glutamate + NADP+ + H2O <=> 2-Oxoglutarate + Ammonia + NADPH + H+ (R00248, EC 1.4.1.3, 1.4.1.4). Catalysed by glutamate dehydrogenase (NAD(P)+): JNX00_15080; glutamate dehydrogenase (NADP+): gdhA (JNX00_02545).
  L-Glutamine => Ammonia. L-Glutamine + H2O <=> L-Glutamate + Ammonia (R00256, EC 6.3.5.5). Catalysed by carbamoyl-phosphate synthase large subunit: carB; carbamoyl-phosphate synthase small subunit: carA.
  Urea => Ammonia + HCO3-. Urea + 2 H2O <=> HCO3- + 2 Ammonia (R13420, EC 3.5.1.5). Catalysed by urease subunit alpha: ureC (JNX00_16205); urease subunit beta: JNX00_16200; urease subunit gamma: JNX00_16190.
  2-Oxoglutarate => L-Glutamate. L-Alanine + 2-Oxoglutarate <=> Pyruvate + L-Glutamate (R00258, EC 2.6.1.2). Catalysed by alanine-synthesizing transaminase: JNX00_10200.

[Modules complete in this genome]
  Ornithine biosynthesis, glutamate => ornithine (M00028)
  Arginine biosynthesis, ornithine => arginine (M00844)
